iCTH665 (maranasgroup/iCTH669): Galactose metabolism
Organism: an organism or community that the file does not name
3 reactions and 3 genes.
The model file names no subsystems; reactions are grouped by the subsystem or pathway that their identifiers have in BiGG, VMH, KEGG or MetaCyc, so a group may be only a fragment of its pathway.

1. Phosphofructokinase (tagatose, UTP) (PFK_5), EC 2.7.1.11
   D Tagatose 6 phosphate c + UTP_c → H plus c + D Tagatose 1 6 biphosphate c + UDP_c  (cytosol)
   Genes: GenBank_6__phosphofructokinase_Clo1313_0997 or GenBank_phosphofructokinase_Clo1313_1876

2. UTP-glucose-1-phosphate uridylyltransferase (GALU), EC 2.7.7.9
   Glucose 1 phosphate c + UTP_c + H plus c ⇌ PPi_c + UDP glucose c  (cytosol)
   Genes: GenBank_UTP__glucose__1__phosphate_uridylyltransferase_Clo1313_2847

3. Phosphofructokinase (tagatose, ITP) (PFK_6), EC 2.7.1.11
   ITP_c + D Tagatose 6 phosphate c → H plus c + IDP_c + D Tagatose 1 6 biphosphate c  (cytosol)
   Genes: GenBank_6__phosphofructokinase_Clo1313_0997 or GenBank_phosphofructokinase_Clo1313_1876